A KEGG organism pathway
Organism: Bacillus anthracis Vollum (Prokaryotes > Bacteria > Bacilli > Bacillus)
Genes are placed on KEGG's reference pathway by orthology. The organism may not use every step.

## Reaction sequence 1
(1) Phosphoenolpyruvate + D-Erythrose 4-phosphate => 2-Dehydro-3-deoxy-D-arabino-heptonate 7-phosphate. Phosphoenolpyruvate + D-Erythrose 4-phosphate + H2O <=> 2-Dehydro-3-deoxy-D-arabino-heptonate 7-phosphate + Orthophosphate (R01826, EC 2.5.1.54). Catalysed by 3-deoxy-7-phosphoheptulonate synthase / chorismate mutase: aroA (DJ46_1721).
(2) 2-Dehydro-3-deoxy-D-arabino-heptonate 7-phosphate => 3-Dehydroquinate. 2-Dehydro-3-deoxy-D-arabino-heptonate 7-phosphate <=> 3-Dehydroquinate + Orthophosphate (R03083, EC 4.2.3.4). Catalysed by 3-dehydroquinate synthase: aroB (DJ46_360).
(3) 3-Dehydroquinate <=> 3-Dehydroshikimate. 3-Dehydroquinate <=> 3-Dehydroshikimate + H2O (R03084, EC 4.2.1.10). Catalysed by 3-dehydroquinate dehydratase II: aroQ (DJ46_3108).
(4) 3-Dehydroshikimate <=> Shikimate. Shikimate + NADP+ <=> 3-Dehydroshikimate + NADPH + H+ (R02413, EC 1.1.1.25). Catalysed by shikimate dehydrogenase: aroE (DJ46_3239).
(5) Shikimate => Shikimate 3-phosphate. ATP + Shikimate <=> ADP + Shikimate 3-phosphate (R02412, EC 2.7.1.71). Catalysed by shikimate kinase: DJ46_3141.
(6) Shikimate 3-phosphate <=> 5-O-(1-Carboxyvinyl)-3-phosphoshikimate. Phosphoenolpyruvate + Shikimate 3-phosphate <=> Orthophosphate + 5-O-(1-Carboxyvinyl)-3-phosphoshikimate (R03460, EC 2.5.1.19). Catalysed by 3-phosphoshikimate 1-carboxyvinyltransferase: aroA (DJ46_1717).
(7) 5-O-(1-Carboxyvinyl)-3-phosphoshikimate => Chorismate. 5-O-(1-Carboxyvinyl)-3-phosphoshikimate <=> Chorismate + Orthophosphate (R01714, EC 4.2.3.5). Catalysed by chorismate synthase: aroC (DJ46_1720), aroC (DJ46_359).

## Reaction sequence 2
(1) Chorismate => Anthranilate. Chorismate + Ammonia <=> Anthranilate + Pyruvate + H2O (R00985, EC 4.1.3.27). Catalysed by anthranilate synthase component I: trpE (DJ46_80); anthranilate synthase component II: DJ46_81. Alternatively: Chorismate + L-Glutamine <=> Anthranilate + Pyruvate + L-Glutamate (R00986, EC 4.1.3.27). Catalysed by anthranilate synthase component I: trpE; anthranilate synthase component II: DJ46_81.
(2) Anthranilate <=> N-(5-Phospho-D-ribosyl)anthranilate. N-(5-Phospho-D-ribosyl)anthranilate + Diphosphate <=> Anthranilate + 5-Phospho-alpha-D-ribose 1-diphosphate (R01073, EC 2.4.2.18). Catalysed by anthranilate phosphoribosyltransferase: trpD (DJ46_82).
(3) N-(5-Phospho-D-ribosyl)anthranilate <=> 1-(2-Carboxyphenylamino)-1-deoxy-D-ribulose 5-phosphate (R03509, EC 5.3.1.24). Catalysed by phosphoribosylanthranilate isomerase: DJ46_84.
(4) 1-(2-Carboxyphenylamino)-1-deoxy-D-ribulose 5-phosphate <=> Indoleglycerol phosphate. 1-(2-Carboxyphenylamino)-1-deoxy-D-ribulose 5-phosphate <=> Indoleglycerol phosphate + CO2 + H2O (R03508, EC 4.1.1.48). Catalysed by indole-3-glycerol phosphate synthase: DJ46_83.
(5) Indoleglycerol phosphate <=> L-Tryptophan. L-Serine + Indoleglycerol phosphate <=> L-Tryptophan + D-Glyceraldehyde 3-phosphate + H2O (R02722, EC 4.2.1.20). Catalysed by tryptophan synthase alpha chain: trpA (DJ46_86); tryptophan synthase beta chain: trpB (DJ46_85).

## Further reactions
- Chorismate <=> Prephenate (R01715, EC 5.4.99.5). Catalysed by 3-deoxy-7-phosphoheptulonate synthase / chorismate mutase: aroA.
- Prephenate => Phenylpyruvate. Prephenate <=> Phenylpyruvate + H2O + CO2 (R01373, EC 4.2.1.51). Catalysed by prephenate dehydratase: DJ46_3340.
- Phenylpyruvate <=> L-Phenylalanine. L-Phenylalanine + 2-Oxoglutarate <=> Phenylpyruvate + L-Glutamate (R00694, EC 2.6.1.1, 2.6.1.9). Catalysed by aspartate aminotransferase: DJ46_388; histidinol-phosphate aminotransferase: hisC (DJ46_1719), hisC (DJ46_361).
- Prephenate <=> 3-(4-Hydroxyphenyl)pyruvate. Prephenate + NAD+ <=> 3-(4-Hydroxyphenyl)pyruvate + CO2 + NADH + H+ (R01728, EC 1.3.1.12). Catalysed by prephenate dehydrogenase: DJ46_1718.
- 3-(4-Hydroxyphenyl)pyruvate <=> L-Tyrosine. L-Tyrosine + 2-Oxoglutarate <=> 3-(4-Hydroxyphenyl)pyruvate + L-Glutamate (R00734, EC 2.6.1.1, 2.6.1.9). Catalysed by aspartate aminotransferase: DJ46_388; histidinol-phosphate aminotransferase: hisC.
- L-Arogenate => L-Phenylalanine. L-Arogenate <=> L-Phenylalanine + H2O + CO2 (R00691, EC 4.2.1.51). Catalysed by prephenate dehydratase: DJ46_3340.
- Indoleglycerol phosphate <=> Indole. Indoleglycerol phosphate <=> Indole + D-Glyceraldehyde 3-phosphate (R02340, EC 4.2.1.20). Catalysed by tryptophan synthase alpha chain: trpA; tryptophan synthase beta chain: trpB.
- Indole => L-Tryptophan. L-Serine + Indole <=> L-Tryptophan + H2O (R00674, EC 4.2.1.20). Catalysed by tryptophan synthase alpha chain: trpA; tryptophan synthase beta chain: trpB.
- L-Phenylalanine => L-Tyrosine. Tetrahydrobiopterin + L-Phenylalanine + Oxygen <=> Dihydrobiopterin + L-Tyrosine + H2O (R01795, EC 1.14.16.1). Catalysed by phenylalanine-4-hydroxylase: DJ46_3262.

Name of this pathway: Phenylalanine, tyrosine and tryptophan biosynthesis - Bacillus anthracis Vollum
KEGG pathway banv00400
Class: Metabolism > Amino acid metabolism

## Modules complete in this genome
- Shikimate pathway, phosphoenolpyruvate + erythrose-4P => chorismate (M00022)
- Tryptophan biosynthesis, chorismate => tryptophan (M00023)
